One subsystem of AGORA2 Campylobacter jejuni subsp jejuni LMG 23211, a genome-scale metabolic model of Campylobacter jejuni subsp jejuni LMG 23211, version 2.01: 100 reactions and 7 genes.

1. 2-methylpropionyl-ACPmalonyl-[acyl-carrier-protein] C-acyltransferase (decarboxylating), EC 2.3.1.41
   2-methylpropionyl-ACP,isobutyryl-ACP + H+ + Malonyl-[acyl-carrier protein] => 4-methyl-3-oxo-pentanoyl-ACP + acyl carrier protein + CO2  (cytosol)
   Genes: (CJE96_RS06075 or CJE96_RS00640) and CJE96_RS02635

2. 4-methyl-3-oxo-pentanoyl-ACPNADP+ oxidoreductase, EC 1.1.1.100
   4-methyl-3-oxo-pentanoyl-ACP + H+ + NADPH <=> 4-methyl-3-hydroxy-pentanoyl-ACP + NADP+  (cytosol)
   Genes: CJE96_RS02495 or CJE96_RS02610

3. acyl-[acyl-carrier-protein] synthetase  (n-C12:0), EC 6.2.1.20
   acyl carrier protein + ATP + laurate => AMP + Dodecanoyl-ACP (n-C12:0ACP) + Diphosphate  (cytosol)

4. 3-oxoacyl-[acyl-carrier-protein] synthase (n-C14:0), EC 2.3.1.41
   Dodecanoyl-ACP (n-C12:0ACP) + H+ + Malonyl-[acyl-carrier protein] => 3-Oxotetradecanoyl-[acyl-carrier protein] + acyl carrier protein + CO2  (cytosol)
   Genes: (CJE96_RS00640 or CJE96_RS06075) and CJE96_RS02635

5. 3-oxoacyl-[acyl-carrier-protein] reductase (n-C14:0), EC 1.1.1.100
   3-Oxotetradecanoyl-[acyl-carrier protein] + H+ + NADPH <=> (R)-3-Hydroxytetradecanoyl-[acyl-carrier protein] + NADP+  (cytosol)
   Genes: (CJE96_RS02495 or CJE96_RS02610) or WP_002938048.1

6. 3-hydroxyacyl-[acyl-carrier-protein] dehydratase (n-C14:0), EC 4.2.1.59
   (R)-3-Hydroxytetradecanoyl-[acyl-carrier protein] => H2O + trans-Tetradec-2-enoyl-[acyl-carrier protein]  (cytosol)

7. enoyl-[acyl-carrier-protein] reductase (NADH) (n-C14:0), EC 1.3.1.9
   H+ + NADH + trans-Tetradec-2-enoyl-[acyl-carrier protein] => Myristoyl-ACP (n-C14:0ACP) + NAD+  (cytosol)
   Genes: CJE96_RS08405

8. 3-oxoacyl-[acyl-carrier-protein] synthase (n-C16:0), EC 2.3.1.41
   H+ + Malonyl-[acyl-carrier protein] + Myristoyl-ACP (n-C14:0ACP) => 3-Oxohexadecanoyl-[acyl-carrier protein] + acyl carrier protein + CO2  (cytosol)
   Genes: CJE96_RS02635 and (CJE96_RS06075 or CJE96_RS00640)

9. 3-oxoacyl-[acyl-carrier-protein] reductase (n-C16:0), EC 1.1.1.100
   3-Oxohexadecanoyl-[acyl-carrier protein] + H+ + NADPH <=> R-3-hydroxypalmitoyl-[acyl-carrier protein] + NADP+  (cytosol)
   Genes: (CJE96_RS02610 or CJE96_RS02495) or WP_002938048.1

10. 3-methylbutanoyl-ACPmalonyl-[acyl-carrier-protein] C-acyltransferase (decarboxylating), EC 2.3.1.41
   3-methylbutanoyl-ACP,isovaleryl-ACP + H+ + Malonyl-[acyl-carrier protein] => 5-methyl-3-oxo-hexanoyl-ACP + acyl carrier protein + CO2  (cytosol)
   Genes: (CJE96_RS00640 or CJE96_RS06075) and CJE96_RS02635

11. 5-methyl-3-oxo-hexanoyl-ACPNADP+ oxidoreductase, EC 1.1.1.100
   5-methyl-3-oxo-hexanoyl-ACP + H+ + NADPH <=> 5-methyl-3-hydroxy-hexanoyl-ACP + NADP+  (cytosol)
   Genes: CJE96_RS02610 or CJE96_RS02495

12. 5-methyl-3-hydroxy-hexanoyl-ACP hydro-lyase, EC 4.2.1.59
   5-methyl-3-hydroxy-hexanoyl-ACP => 5-methyl-trans-hex-2-enoyl-ACP + H2O  (cytosol)

13. 5-methyl-trans-hex-2-enoyl-ACPNAD+ oxidoreductase (A-specific), EC 1.3.1.9
   5-methyl-trans-hex-2-enoyl-ACP + H+ + NADH => 5-methyl-hexanoyl-ACP + NAD+  (cytosol)
   Genes: CJE96_RS08405

14. 5-methyl-hexanoyl-ACPmalonyl-[acyl-carrier-protein] C-acyltransferase (decarboxylating), EC 2.3.1.41
   5-methyl-hexanoyl-ACP + H+ + Malonyl-[acyl-carrier protein] => 7-methyl-3-oxo-octanoyl-ACP + acyl carrier protein + CO2  (cytosol)
   Genes: (CJE96_RS06075 or CJE96_RS00640) and CJE96_RS02635

15. 7-methyl-3-oxo-octanoyl-ACPNADP+ oxidoreductase, EC 1.1.1.100
   7-methyl-3-oxo-octanoyl-ACP + H+ + NADPH <=> 7-methyl-3-hydroxy-octanoyl-ACP + NADP+  (cytosol)
   Genes: CJE96_RS02495 or CJE96_RS02610

16. 7-methyl-3-hydroxy-octanoyl-ACP hydro-lyase, EC 4.2.1.59
   7-methyl-3-hydroxy-octanoyl-ACP => 7-methyl-trans-oct-2-enoyl-ACP + H2O  (cytosol)

17. 7-methyl-trans-oct-2-enoyl-ACPNAD+ oxidoreductase (A-specific), EC 1.3.1.9
   7-methyl-trans-oct-2-enoyl-ACP + H+ + NADH => 7-methyl-octanoyl-ACP + NAD+  (cytosol)
   Genes: CJE96_RS08405

18. 7-methyl-octanoyl-ACPmalonyl-[acyl-carrier-protein] C-acyltransferase (decarboxylating), EC 2.3.1.41
   7-methyl-octanoyl-ACP + H+ + Malonyl-[acyl-carrier protein] => 9-methyl-3-oxo-decanoyl-ACP + acyl carrier protein + CO2  (cytosol)
   Genes: (CJE96_RS06075 or CJE96_RS00640) and CJE96_RS02635

19. 9-methyl-3-oxo-decanoyl-ACPNADP+ oxidoreductase, EC 1.1.1.100
   9-methyl-3-oxo-decanoyl-ACP + H+ + NADPH <=> 9-methyl-3-hydroxy-decanoyl-ACP + NADP+  (cytosol)
   Genes: CJE96_RS02610 or CJE96_RS02495

20. 9-methyl-3-hydroxy-decanoyl-ACP hydro-lyase, EC 4.2.1.59
   9-methyl-3-hydroxy-decanoyl-ACP => 9-methyl-trans-dec-2-enoyl-ACP + H2O  (cytosol)

21. 9-methyl-trans-dec-2-enoyl-ACPNAD+ oxidoreductase (A-specific), EC 1.3.1.9
   9-methyl-trans-dec-2-enoyl-ACP + H+ + NADH => 9-methyl-decanoyl-ACP + NAD+  (cytosol)
   Genes: CJE96_RS08405

22. 9-methyl-decanoyl-ACPmalonyl-[acyl-carrier-protein] C-acyltransferase (decarboxylating), EC 2.3.1.41
   9-methyl-decanoyl-ACP + H+ + Malonyl-[acyl-carrier protein] => 11-methyl-3-oxo-dodecanoyl-ACP + acyl carrier protein + CO2  (cytosol)
   Genes: (CJE96_RS06075 or CJE96_RS00640) and CJE96_RS02635

23. 11-methyl-3-oxo-dodecanoyl-ACPNADP+ oxidoreductase, EC 1.1.1.100
   11-methyl-3-oxo-dodecanoyl-ACP + H+ + NADPH <=> 11-methyl-3-hydroxy-dodecanoyl-ACP + NADP+  (cytosol)
   Genes: CJE96_RS02610 or CJE96_RS02495

24. 11-methyl-3-hydroxy-dodecanoyl-ACP hydro-lyase, EC 4.2.1.59
   11-methyl-3-hydroxy-dodecanoyl-ACP => 11-methyl-trans-dodec-2-enoyl-ACP + H2O  (cytosol)

25. 11-methyl-trans-dodec-2-enoyl-ACPNAD+ oxidoreductase (A-specific), EC 1.3.1.9
   11-methyl-trans-dodec-2-enoyl-ACP + H+ + NADH => 11-methyl-dodecanoyl-ACP + NAD+  (cytosol)
   Genes: CJE96_RS08405

26. 11-methyl-dodecanoyl-ACPmalonyl-[acyl-carrier-protein] C-acyltransferase (decarboxylating), EC 2.3.1.41
   11-methyl-dodecanoyl-ACP + H+ + Malonyl-[acyl-carrier protein] => 13-methyl-3-oxo-tetra-decanoyl-ACP + acyl carrier protein + CO2  (cytosol)
   Genes: CJE96_RS02635 and (CJE96_RS06075 or CJE96_RS00640)

27. 13-methyl-3-oxo-tetra-decanoyl-ACPNADP+ oxidoreductase, EC 1.1.1.100
   13-methyl-3-oxo-tetra-decanoyl-ACP + H+ + NADPH <=> 13-methyl-3-hydroxy-tetra-decanoyl-ACP + NADP+  (cytosol)
   Genes: CJE96_RS02610 or CJE96_RS02495

28. 13-methyl-3-hydroxy-tetra-decanoyl-ACP hydro-lyase, EC 4.2.1.59
   13-methyl-3-hydroxy-tetra-decanoyl-ACP => 13-methyl-trans-tetra-dec-2-enoyl-ACP + H2O  (cytosol)

29. 13-methyl-trans-tetra-dec-2-enoyl-ACPNAD+ oxidoreductase (A-specific), EC 1.3.1.9
   13-methyl-trans-tetra-dec-2-enoyl-ACP + H+ + NADH => 13-methyl-tetra-decanoyl-ACP + NAD+  (cytosol)
   Genes: CJE96_RS08405

30. 13-methyl-tetra-decanoyl-ACPmalonyl-[acyl-carrier-protein] C-acyltransferase (decarboxylating), EC 2.3.1.41
   13-methyl-tetra-decanoyl-ACP + H+ + Malonyl-[acyl-carrier protein] => 15-methyl-3-oxo-hexa-decanoyl-ACP + acyl carrier protein + CO2  (cytosol)
   Genes: CJE96_RS02635 and (CJE96_RS00640 or CJE96_RS06075)

31. 15-methyl-3-oxo-hexa-decanoyl-ACPNADP+ oxidoreductase, EC 1.1.1.100
   15-methyl-3-oxo-hexa-decanoyl-ACP + H+ + NADPH <=> 15-methyl-3-hydroxy-hexa-decanoyl-ACP + NADP+  (cytosol)
   Genes: CJE96_RS02610 or CJE96_RS02495

32. 15-methyl-3-hydroxy-hexa-decanoyl-ACP hydro-lyase, EC 4.2.1.59
   15-methyl-3-hydroxy-hexa-decanoyl-ACP => 15-methyl-trans-hexa-dec-2-enoyl-ACP + H2O  (cytosol)

33. 15-methyl-trans-hexa-dec-2-enoyl-ACPNAD+ oxidoreductase (A-specific), EC 1.3.1.9
   15-methyl-trans-hexa-dec-2-enoyl-ACP + H+ + NADH => 15-methyl-hexa-decanoyl-ACP + NAD+  (cytosol)
   Genes: CJE96_RS08405

34. 4-methyl-3-oxo-hexanoyl-ACPmalonyl-[acyl-carrier-protein] C-acyltransferase (decarboxylating), EC 2.3.1.41
   2-methylbutanoyl-ACP,2-methylbutyryl-ACP + H+ + Malonyl-[acyl-carrier protein] => 4-methyl-3-oxo-hexanoyl-ACP + acyl carrier protein + CO2  (cytosol)
   Genes: (CJE96_RS00640 or CJE96_RS06075) and CJE96_RS02635

35. 4-methyl-3-oxo-hexanoyl-ACPNADP+ oxidoreductase, EC 1.1.1.100
   4-methyl-3-oxo-hexanoyl-ACP + H+ + NADPH <=> 4-methyl-3-hydroxy-hexanoyl-ACP + NADP+  (cytosol)
   Genes: CJE96_RS02610 or CJE96_RS02495

36. 4-methyl-3-hydroxy-hexanoyl-ACP hydro-lyase, EC 4.2.1.59
   4-methyl-3-hydroxy-hexanoyl-ACP => 4-methyl-trans-hex-2-enoyl-ACP + H2O  (cytosol)

37. 4-methyl-trans-hex-2-enoyl-ACPNAD+ oxidoreductase (A-specific), EC 1.3.1.9
   4-methyl-trans-hex-2-enoyl-ACP + H+ + NADH => 4-methyl-hexanoyl-ACP + NAD+  (cytosol)
   Genes: CJE96_RS08405

38. 4-methyl-hexanoyl-ACPmalonyl-[acyl-carrier-protein] C-acyltransferase (decarboxylating), EC 2.3.1.41
   4-methyl-hexanoyl-ACP + H+ + Malonyl-[acyl-carrier protein] => 6-methyl-3-oxo-octanoyl-ACP + acyl carrier protein + CO2  (cytosol)
   Genes: CJE96_RS02635 and (CJE96_RS00640 or CJE96_RS06075)

39. 6-methyl-3-oxo-octanoyl-ACPNADP+ oxidoreductase, EC 1.1.1.100
   6-methyl-3-oxo-octanoyl-ACP + H+ + NADPH <=> 6-methyl-3-hydroxy-octanoyl-ACP + NADP+  (cytosol)
   Genes: CJE96_RS02610 or CJE96_RS02495

40. 6-methyl-3-hydroxy-octanoyl-ACP hydro-lyase, EC 4.2.1.59
   6-methyl-3-hydroxy-octanoyl-ACP => 6-methyl-trans-oct-2-enoyl-ACP + H2O  (cytosol)

41. 6-methyl-trans-oct-2-enoyl-ACPNAD+ oxidoreductase (A-specific), EC 1.3.1.9
   6-methyl-trans-oct-2-enoyl-ACP + H+ + NADH => 6-methyl-octanoyl-ACP + NAD+  (cytosol)
   Genes: CJE96_RS08405

42. 6-methyl-octanoyl-ACPmalonyl-[acyl-carrier-protein] C-acyltransferase (decarboxylating), EC 2.3.1.41
   6-methyl-octanoyl-ACP + H+ + Malonyl-[acyl-carrier protein] => 8-methyl-3-oxo-decanoyl-ACP + acyl carrier protein + CO2  (cytosol)
   Genes: CJE96_RS02635 and (CJE96_RS06075 or CJE96_RS00640)

43. 8-methyl-3-oxo-decanoyl-ACPNADP+ oxidoreductase, EC 1.1.1.100
   8-methyl-3-oxo-decanoyl-ACP + H+ + NADPH <=> 8-methyl-3-hydroxy-decanoyl-ACP + NADP+  (cytosol)
   Genes: CJE96_RS02495 or CJE96_RS02610

44. 8-methyl-3-hydroxy-decanoyl-ACP hydro-lyase, EC 4.2.1.59
   8-methyl-3-hydroxy-decanoyl-ACP => 8-methyl-trans-dec-2-enoyl-ACP + H2O  (cytosol)

45. 8-methyl-trans-dec-2-enoyl-ACPNAD+ oxidoreductase (A-specific), EC 1.3.1.9
   8-methyl-trans-dec-2-enoyl-ACP + H+ + NADH => 8-methyl-decanoyl-ACP + NAD+  (cytosol)
   Genes: CJE96_RS08405

46. 8-methyl-decanoyl-ACPmalonyl-[acyl-carrier-protein] C-acyltransferase (decarboxylating), EC 2.3.1.41
   8-methyl-decanoyl-ACP + H+ + Malonyl-[acyl-carrier protein] => 10-methyl-3-oxo-dodecanoyl-ACP + acyl carrier protein + CO2  (cytosol)
   Genes: (CJE96_RS06075 or CJE96_RS00640) and CJE96_RS02635

47. 10-methyl-3-oxo-dodecanoyl-ACPNADP+ oxidoreductase, EC 1.1.1.100
   10-methyl-3-oxo-dodecanoyl-ACP + H+ + NADPH <=> 10-methyl-3-hydroxy-dodecanoyl-ACP + NADP+  (cytosol)
   Genes: CJE96_RS02610 or CJE96_RS02495

48. 10-methyl-3-hydroxy-dodecanoyl-ACP hydro-lyase, EC 4.2.1.59
   10-methyl-3-hydroxy-dodecanoyl-ACP => 10-methyl-trans-dodec-2-enoyl-ACP + H2O  (cytosol)

49. 10-methyl-trans-dodec-2-enoyl-ACPNAD+ oxidoreductase (A-specific), EC 1.3.1.9
   10-methyl-trans-dodec-2-enoyl-ACP + H+ + NADH => 10-methyl-dodecanoyl-ACP + NAD+  (cytosol)
   Genes: CJE96_RS08405

50. 10-methyl-dodecanoyl-ACPmalonyl-[acyl-carrier-protein] C-acyltransferase (decarboxylating), EC 2.3.1.41
   10-methyl-dodecanoyl-ACP + H+ + Malonyl-[acyl-carrier protein] => 12-methyl-3-oxo-tetra-decanoyl-ACP + acyl carrier protein + CO2  (cytosol)
   Genes: (CJE96_RS06075 or CJE96_RS00640) and CJE96_RS02635

51. 12-methyl-3-oxo-tetra-decanoyl-ACPNADP+ oxidoreductase, EC 1.1.1.100
   12-methyl-3-oxo-tetra-decanoyl-ACP + H+ + NADPH <=> 12-methyl-3-hydroxy-tetra-decanoyl-ACP + NADP+  (cytosol)
   Genes: CJE96_RS02495 or CJE96_RS02610

52. 12-methyl-3-hydroxy-tetra-decanoyl-ACP hydro-lyase, EC 4.2.1.59
   12-methyl-3-hydroxy-tetra-decanoyl-ACP => 12-methyl-trans-tetra-dec-2-enoyl-ACP + H2O  (cytosol)

53. 12-methyl-trans-tetra-dec-2-enoyl-ACPNAD+ oxidoreductase (A-specific), EC 1.3.1.9
   12-methyl-trans-tetra-dec-2-enoyl-ACP + H+ + NADH => 12-methyl-tetra-decanoyl-ACP + NAD+  (cytosol)
   Genes: CJE96_RS08405

54. 12-methyl-tetra-decanoyl-ACPmalonyl-[acyl-carrier-protein] C-acyltransferase (decarboxylating), EC 2.3.1.41
   12-methyl-tetra-decanoyl-ACP + H+ + Malonyl-[acyl-carrier protein] => 14-methyl-3-oxo-hexa-decanoyl-ACP + acyl carrier protein + CO2  (cytosol)
   Genes: CJE96_RS02635 and (CJE96_RS06075 or CJE96_RS00640)

55. 14-methyl-3-oxo-hexa-decanoyl-ACPNADP+ oxidoreductase, EC 1.1.1.100
   14-methyl-3-oxo-hexa-decanoyl-ACP + H+ + NADPH <=> 14-methyl-3-hydroxy-hexa-decanoyl-ACP + NADP+  (cytosol)
   Genes: CJE96_RS02610 or CJE96_RS02495

56. 14-methyl-3-hydroxy-hexa-decanoyl-ACP hydro-lyase, EC 4.2.1.59
   14-methyl-3-hydroxy-hexa-decanoyl-ACP => 14-methyl-trans-hexa-dec-2-enoyl-ACP + H2O  (cytosol)

57. 14-methyl-trans-hexa-dec-2-enoyl-ACPNAD+ oxidoreductase (A-specific), EC 1.3.1.9
   14-methyl-trans-hexa-dec-2-enoyl-ACP + H+ + NADH => 14-methyl-hexa-decanoyl-ACP + NAD+  (cytosol)
   Genes: CJE96_RS08405

58. 10-methyl-trans-undec-2-enoyl-ACPNAD+ oxidoreductase (A-specific), EC 1.3.1.9
   10-methyl-trans-undec-2-enoyl-ACP + H+ + NADH => 10-methyl-undecanoyl-ACP + NAD+  (cytosol)
   Genes: CJE96_RS08405

59. 10-methyl-undecanoyl-ACPmalonyl-[acyl-carrier-protein] C-acyltransferase (decarboxylating), EC 2.3.1.41
   10-methyl-undecanoyl-ACP + H+ + Malonyl-[acyl-carrier protein] => 12-methyl-3-oxo-tridecanoyl-ACP + acyl carrier protein + CO2  (cytosol)
   Genes: (CJE96_RS06075 or CJE96_RS00640) and CJE96_RS02635

60. 12-methyl-3-oxo-tridecanoyl-ACPNADP+ oxidoreductase, EC 1.1.1.100
   12-methyl-3-oxo-tridecanoyl-ACP + H+ + NADPH <=> 12-methyl-3-hydroxy-tridecanoyl-ACP + NADP+  (cytosol)
   Genes: CJE96_RS02495 or CJE96_RS02610

61. 12-methyl-trans-tridec-2-enoyl-ACPNAD+ oxidoreductase (A-specific), EC 1.3.1.9
   12-methyl-trans-tridec-2-enoyl-ACP + H+ + NADH => 12-methyl-tridecanoyl-ACP + NAD+  (cytosol)
   Genes: CJE96_RS08405

62. 12-methyl-tridecanoyl-ACPmalonyl-[acyl-carrier-protein] C-acyltransferase (decarboxylating), EC 2.3.1.41
   12-methyl-tridecanoyl-ACP + H+ + Malonyl-[acyl-carrier protein] => 14-methyl-3-oxo-pentadecanoyl-ACP + acyl carrier protein + CO2  (cytosol)
   Genes: (CJE96_RS06075 or CJE96_RS00640) and CJE96_RS02635

63. 14-methyl-3-oxo-pentadecanoyl-ACPNADP+ oxidoreductase, EC 1.1.1.100
   14-methyl-3-oxo-pentadecanoyl-ACP + H+ + NADPH <=> 14-methyl-3-hydroxy-pentadecanoyl-ACP + NADP+  (cytosol)
   Genes: CJE96_RS02610 or CJE96_RS02495

64. 14-methyl-trans-pentadec-2-enoyl-ACPNAD+ oxidoreductase (A-specific), EC 1.3.1.9
   14-methyl-trans-pentadec-2-enoyl-ACP + H+ + NADH => 14-methyl-pentadecanoyl-ACP + NAD+  (cytosol)
   Genes: CJE96_RS08405

65. enoyl-[acyl-carrier-protein] reductase (NADH) (n-C16:0), EC 1.3.1.9
   H+ + NADH + trans-Hexadec-2-enoyl-[acyl-carrier protein] => NAD+ + Palmitoyl-ACP (n-C16:0ACP)  (cytosol)
   Genes: CJE96_RS08405

66. 3-oxoacyl-[acyl-carrier-protein] synthase (n-C18:0), EC 2.3.1.41
   H+ + Malonyl-[acyl-carrier protein] + Palmitoyl-ACP (n-C16:0ACP) => 3-Oxooctadecanoyl-[acyl-carrier protein] + acyl carrier protein + CO2  (cytosol)
   Genes: CJE96_RS02635 and (CJE96_RS06075 or CJE96_RS00640)

67. 3-oxoacyl-[acyl-carrier-protein] reductase (n-C18:0), EC 1.1.1.100
   3-Oxooctadecanoyl-[acyl-carrier protein] + H+ + NADPH <=> (R)-3-Hydroxyoctadecanoyl-[acyl-carrier protein] + NADP+  (cytosol)
   Genes: CJE96_RS02495 or CJE96_RS02610

68. enoyl-[acyl-carrier-protein] reductase (NADH) (n-C18:0), EC 1.3.1.9
   H+ + NADH + trans-octadec-2-enoyl-[acyl-carrier protein] => NAD+ + Octadecanoyl-ACP (n-C18:0ACP)  (cytosol)
   Genes: CJE96_RS08405

69. 4-methyl-trans-pent-2-enoyl-ACPNAD+ oxidoreductase (A-specific), EC 1.3.1.9
   4-methyl-trans-pent-2-enoyl-ACP + H+ + NADH => 4-methyl-pentanoyl-ACP + NAD+  (cytosol)
   Genes: CJE96_RS08405

70. 4-methyl-pentanoyl-ACPmalonyl-[acyl-carrier-protein] C-acyltransferase (decarboxylating), EC 2.3.1.41
   4-methyl-pentanoyl-ACP + H+ + Malonyl-[acyl-carrier protein] => 6-methyl-3-oxo-heptanoyl-ACP + acyl carrier protein + CO2  (cytosol)
   Genes: (CJE96_RS06075 or CJE96_RS00640) and CJE96_RS02635

71. 6-methyl-3-oxo-heptanoyl-ACPNADP+ oxidoreductase, EC 1.1.1.100
   6-methyl-3-oxo-heptanoyl-ACP + H+ + NADPH <=> 6-methyl-3-hydroxy-heptanoyl-ACP + NADP+  (cytosol)
   Genes: CJE96_RS02495 or CJE96_RS02610

72. 6-methyl-trans-hept-2-enoyl-ACPNAD+ oxidoreductase (A-specific), EC 1.3.1.9
   6-methyl-trans-hept-2-enoyl-ACP + H+ + NADH => 6-methyl-heptanoyl-ACP + NAD+  (cytosol)
   Genes: CJE96_RS08405

73. 6-methyl-heptanoyl-ACPmalonyl-[acyl-carrier-protein] C-acyltransferase (decarboxylating), EC 2.3.1.41
   6-methyl-heptanoyl-ACP + H+ + Malonyl-[acyl-carrier protein] => 8-methyl-3-oxo-nonanoyl-ACP + acyl carrier protein + CO2  (cytosol)
   Genes: (CJE96_RS06075 or CJE96_RS00640) and CJE96_RS02635

74. 8-methyl-3-oxo-nonanoyl-ACPNADP+ oxidoreductase, EC 1.1.1.100
   8-methyl-3-oxo-nonanoyl-ACP + H+ + NADPH <=> 8-methyl-3-hydroxy-nonanoyl-ACP + NADP+  (cytosol)
   Genes: CJE96_RS02495 or CJE96_RS02610

75. 8-methyl-trans-non-2-enoyl-ACPNAD+ oxidoreductase (A-specific), EC 1.3.1.9
   8-methyl-trans-non-2-enoyl-ACP + H+ + NADH => 8-methyl-nonanoyl-ACP + NAD+  (cytosol)
   Genes: CJE96_RS08405

76. 8-methyl-nonanoyl-ACPmalonyl-[acyl-carrier-protein] C-acyltransferase (decarboxylating), EC 2.3.1.41
   8-methyl-nonanoyl-ACP + H+ + Malonyl-[acyl-carrier protein] => 10-methyl-3-oxo-undecanoyl-ACP + acyl carrier protein + CO2  (cytosol)
   Genes: CJE96_RS02635 and (CJE96_RS06075 or CJE96_RS00640)

77. 10-methyl-3-oxo-undecanoyl-ACPNADP+ oxidoreductase, EC 1.1.1.100
   10-methyl-3-oxo-undecanoyl-ACP + H+ + NADPH <=> 10-methyl-3-hydroxy-undecanoyl-ACP + NADP+  (cytosol)
   Genes: CJE96_RS02610 or CJE96_RS02495

78. Fatty-Acid- Coenzyme A Ligase (Tetradecanoate), EC 6.2.1.3
   ATP + CoA + tetradecanoate (n-C14:0) => AMP + Diphosphate + Tetradecanoyl-CoA (n-C14:0CoA)  (cytosol)

79. beta-ketoacyl-ACP synthase, EC 2.3.1.41
   Acetyl-ACP + H+ + Malonyl-[acyl-carrier protein] => acyl carrier protein + Acetoacetyl-ACP + CO2  (cytosol)
   Genes: (CJE96_RS00640 or CJE96_RS06075) and CJE96_RS02635

80. 3-oxoacyl-[acyl-carrier-protein] reductase (n-C4:0), EC 1.1.1.100
   Acetoacetyl-ACP + H+ + NADPH <=> (3R)-3-Hydroxyacyl-[acyl-carrier protein] + NADP+  (cytosol)
   Genes: (CJE96_RS02495 or CJE96_RS02610) or WP_002938048.1

81. 3-hydroxyacyl-[acyl-carrier-protein] dehydratase (n-C4:0), EC 4.2.1.59
   (3R)-3-Hydroxyacyl-[acyl-carrier protein] => But-2-enoyl-[acyl-carrier protein] + H2O  (cytosol)

82. enoyl-[acyl-carrier-protein] reductase (NADH) (n-C4:0), EC 1.3.1.9
   But-2-enoyl-[acyl-carrier protein] + H+ + NADH => Butyryl-ACP (n-C4:0ACP) + NAD+  (cytosol)
   Genes: CJE96_RS08405

83. 3-oxoacyl-[acyl-carrier-protein] synthase (n-C6:0), EC 2.3.1.41
   Butyryl-ACP (n-C4:0ACP) + H+ + Malonyl-[acyl-carrier protein] => 3-Oxohexanoyl-[acyl-carrier protein] + acyl carrier protein + CO2  (cytosol)
   Genes: (CJE96_RS00640 or CJE96_RS06075) and CJE96_RS02635

84. 3-oxoacyl-[acyl-carrier-protein] reductase (n-C6:0), EC 1.1.1.100
   3-Oxohexanoyl-[acyl-carrier protein] + H+ + NADPH <=> (R)-3-Hydroxyhexanoyl-[acyl-carrier protein] + NADP+  (cytosol)
   Genes: (CJE96_RS02495 or CJE96_RS02610) or WP_002938048.1

85. 3-hydroxyacyl-[acyl-carrier-protein] dehydratase (n-C6:0), EC 4.2.1.59
   (R)-3-Hydroxyhexanoyl-[acyl-carrier protein] => H2O + trans-Hex-2-enoyl-[acyl-carrier protein]  (cytosol)

86. enoyl-[acyl-carrier-protein] reductase (NADH) (n-C6:0), EC 1.3.1.9
   H+ + NADH + trans-Hex-2-enoyl-[acyl-carrier protein] => Hexanoyl-ACP (n-C6:0ACP) + NAD+  (cytosol)
   Genes: CJE96_RS08405

87. 3-oxoacyl-[acyl-carrier-protein] synthase (n-C8:0), EC 2.3.1.41
   H+ + Hexanoyl-ACP (n-C6:0ACP) + Malonyl-[acyl-carrier protein] => 3-Oxooctanoyl-[acyl-carrier protein] + acyl carrier protein + CO2  (cytosol)
   Genes: (CJE96_RS06075 or CJE96_RS00640) and CJE96_RS02635

88. 3-oxoacyl-[acyl-carrier-protein] reductase (n-C8:0), EC 1.1.1.100
   3-Oxooctanoyl-[acyl-carrier protein] + H+ + NADPH <=> (R)-3-Hydroxyoctanoyl-[acyl-carrier protein] + NADP+  (cytosol)
   Genes: (CJE96_RS02495 or CJE96_RS02610) or WP_002938048.1

89. 3-hydroxyacyl-[acyl-carrier-protein] dehydratase (n-C8:0), EC 4.2.1.59
   (R)-3-Hydroxyoctanoyl-[acyl-carrier protein] => H2O + trans-Oct-2-enoyl-[acyl-carrier protein]  (cytosol)

90. enoyl-[acyl-carrier-protein] reductase (NADH) (n-C8:0), EC 1.3.1.9
   H+ + NADH + trans-Oct-2-enoyl-[acyl-carrier protein] => NAD+ + Octanoyl-ACP (n-C8:0ACP)  (cytosol)
   Genes: CJE96_RS08405

91. 3-oxoacyl-[acyl-carrier-protein] synthase (n-C10:0), EC 2.3.1.41
   H+ + Malonyl-[acyl-carrier protein] + Octanoyl-ACP (n-C8:0ACP) => 3-Oxodecanoyl-[acyl-carrier protein] + acyl carrier protein + CO2  (cytosol)
   Genes: (CJE96_RS06075 or CJE96_RS00640) and CJE96_RS02635

92. 3-oxoacyl-[acyl-carrier-protein] reductase (n-C10:0), EC 1.1.1.100
   3-Oxodecanoyl-[acyl-carrier protein] + H+ + NADPH <=> (R)-3-Hydroxydecanoyl-[acyl-carrier protein] + NADP+  (cytosol)
   Genes: (CJE96_RS02610 or CJE96_RS02495) or WP_002938048.1

93. 3-hydroxyacyl-[acyl-carrier-protein] dehydratase (n-C10:0), EC 4.2.1.59
   (R)-3-Hydroxydecanoyl-[acyl-carrier protein] => H2O + trans-Dec-2-enoyl-[acyl-carrier protein]  (cytosol)

94. enoyl-[acyl-carrier-protein] reductase (NADH) (n-C10:0), EC 1.3.1.9
   H+ + NADH + trans-Dec-2-enoyl-[acyl-carrier protein] => Decanoyl-ACP (n-C10:0ACP) + NAD+  (cytosol)
   Genes: CJE96_RS08405

95. 3-oxoacyl-[acyl-carrier-protein] synthase (n-C12:0), EC 2.3.1.41
   Decanoyl-ACP (n-C10:0ACP) + H+ + Malonyl-[acyl-carrier protein] => 3-Oxododecanoyl-[acyl-carrier protein] + acyl carrier protein + CO2  (cytosol)
   Genes: (CJE96_RS00640 or CJE96_RS06075) and CJE96_RS02635

96. 3-oxoacyl-[acyl-carrier-protein] reductase (n-C12:0), EC 1.1.1.100
   3-Oxododecanoyl-[acyl-carrier protein] + H+ + NADPH <=> (R)-3-Hydroxydodecanoyl-[acyl-carrier protein] + NADP+  (cytosol)
   Genes: (CJE96_RS02495 or CJE96_RS02610) or WP_002938048.1

97. 3-hydroxyacyl-[acyl-carrier-protein] dehydratase (n-C12:0), EC 4.2.1.59
   (R)-3-Hydroxydodecanoyl-[acyl-carrier protein] => H2O + trans-Dodec-2-enoyl-[acyl-carrier protein]  (cytosol)

98. enoyl-[acyl-carrier-protein] reductase (NADH) (n-C12:0), EC 1.3.1.9
   H+ + NADH + trans-Dodec-2-enoyl-[acyl-carrier protein] => Dodecanoyl-ACP (n-C12:0ACP) + NAD+  (cytosol)
   Genes: CJE96_RS08405

99. Fatty acid biosynthesis (n-C18:0)
   Acetoacetyl-ACP + 23 H+ + 7 Malonyl-[acyl-carrier protein] + 16 NADPH => 7 acyl carrier protein + 7 CO2 + 8 H2O + 16 NADP+ + Octadecanoyl-ACP (n-C18:0ACP)  (cytosol)

100. Fatty Acid Synthase Polyunsaturated Fatty Acid Biosynthesis, EC 2.3.1.85
   3-Oxostearoyl-ACP + H+ + NADPH => 3-Hydroxystearoyl-ACP + NADP+  (cytosol)
   Genes: WP_002938048.1

Genes: CJE96_RS02610, CJE96_RS02495, WP_002938048.1, CJE96_RS06075, CJE96_RS00640, CJE96_RS02635, CJE96_RS08405

Subsystem: Fatty acid synthesis